Arginine and proline metabolism in Gardnerella vaginalis 409-05
Subsystem of 553190.4 (emmamglass/Bacterial_Pathogens_GENRE_Database), a genome-scale metabolic model of Gardnerella vaginalis 409-05. It holds 12 reactions and 10 genes.
The model file names no subsystems; reactions are grouped by the subsystem or pathway that their identifiers have in BiGG, VMH, KEGG or MetaCyc, so a group may be only a fragment of its pathway.
Identifiers like gva:HMPREF0424_0647 are KEGG genes, often of other species, which seem to stand in for this genome's matching genes.

- L-Proline + NADP ⇌ 1-Pyrroline-5-carboxylate + NADPH + 2 H+ in the cytosol. 1-pyrroline-5-carboxylate reductase (EC 1.5.1.2), encoded by gva:HMPREF0424_0647.
- NAD + L-Proline ⇌ NADH + 2 H+ + 1-Pyrroline-5-carboxylate in the cytosol. 1-pyrroline-5-carboxylate reductase (EC 1.5.1.2), encoded by gva:HMPREF0424_0647.
- trans-4-Hydroxy-L-proline + NAD ⇌ 3-Hydroxy-L-1-pyrroline-5-carboxylate + NADH + 2 H+ in the cytosol. HPROa (EC 1.5.1.2), encoded by gva:HMPREF0424_0647.
- NADP + trans-4-Hydroxy-L-proline ⇌ NADPH + 2 H+ + 3-Hydroxy-L-1-pyrroline-5-carboxylate in the cytosol. L-hydroxyproline dehydrogenase (NADP) (EC 1.5.1.2), encoded by gva:HMPREF0424_0647.
- 4-Guanidinobutanamide + H2O → 4-Guanidinobutanoate + NH3 in the cytosol. 4-Guanidinobutanamide amidohydrolase (EC 3.5.1.4), encoded by lagg:B0E33_10030 or vei:Veis_0353.
- gamma-L-Glutamylputrescine + H2O + O2 → gamma-glutamyl-gamma-butyraldehyde + H2O2 + NH3 in the cytosol. rxn05124 (EC 1.4.3.-, 1.4.3.M3), encoded by bac:BamMC406_5161.
- L-Proline → H2O in the cytosol. rxn05776 (EC 3.4.11.5), encoded by rsa:RSal33209_1811.
- Acetyl-CoA + Putrescine → N-Acetylputrescine + CoA + H+ in the cytosol. Acetyl-Coa:Putrescine N-Acetyltransferase (EC 2.3.1.57), encoded by vmi:AL543_00640.
- L-Proline → D-Proline in the cytosol. Proline Racemase (EC 5.1.1.4), encoded by hdi:HDIA_0807.
- (2S,4R)-2-amino-4-hydroxypentanedioate + 2-Oxoglutarate ⇌ (2R)-2-hydroxy-4-oxopentanedioate + L-Glutamate in the cytosol. L-erythro-4-Hydroxyglutamate:2-oxoglutarate aminotransferase (EC 2.6.1.1, 2.6.1.23), encoded by gva:HMPREF0424_1220.
- ATP + L-Glutamate ⇌ ADP + L-Glutamyl 5-phosphate in the cytosol. ATP-L-glutamate 5-phosphotransferase (EC 2.7.2.11), encoded by gva:HMPREF0424_1221.
- L-Glutamyl 5-phosphate + NADPH + H+ → L-Glutamate5-semialdehyde + NADP + Phosphate in the cytosol. Glutamate-5-Semialdehyde Dehydrogenase, Glyoxysome (EC 1.2.1.41), encoded by gva:HMPREF0424_1018.